Path2Models BMID000000141330: Nitrogen metabolism
Organism: Aromatoleum aromaticum (strain EbN1)
25 reactions and 41 genes.
The model assigns no subsystems; reactions are grouped by the KEGG pathway of their KEGG reaction, so a group may be only a fragment of its pathway. Arrows are two-way because the pipeline did not curate directions.

1. L-Glutamate:ammonia ligase (ADP-forming) (MNXR32767_i), EC 6.3.1.2
   H(+) + L-glutamine zwitterion + ADP + phosphate ⇌ NH4(+) + ATP + L-glutamate  (intracellular)
   Genes: ebA4121 or MetaCyc_GJTA_2358_MONOMER
   KEGG R00253

2. L-Glutamate:NADP+ oxidoreductase (transaminating) (MNXR31609_i), EC 1.4.1.13
   H(+) + 2-oxoglutarate + L-glutamine zwitterion + NADPH ⇌ NADP(+) + 2 L-glutamate  (intracellular)
   Genes: ebA2251 or ebA2252 or ebA3619 or ebA5425 or ebA4263 or ebA4265 or ebA4285 or ebA5271 or MetaCyc_GJTA_1260_MONOMER
   KEGG R00114

3. L-glutamate:NAD+ oxidoreductase (transaminating) (MNXR31608_i), EC 1.4.1.14
   H(+) + NADH(2-) + 2-oxoglutarate + L-glutamine zwitterion ⇌ NAD(+) + 2 L-glutamate  (intracellular)
   Genes: ebA2251 or ebA2252 or ebA3619 or ebA5425 or ebA4263 or ebA4265 or ebA4285 or ebA5271
   KEGG R00093

4. L-glutamate:NAD+ oxidoreductase (deaminating) (MNXR32818_i), EC 1.4.1.2, 1.4.1.3, 1.4.1.4
   H2O + NAD(+) + L-glutamate ⇌ H(+) + NADH(2-) + NH4(+) + 2-oxoglutarate  (intracellular)
   Genes: ebA3619 or ebA5425 or ebA2251 or ebA2252 or MetaCyc_GJTA_2063_MONOMER
   KEGG R00243

5. L-Glutamate:NADP+ oxidoreductase (deaminating) (MNXR33333_i), EC 1.4.1.13, 1.4.1.2, 1.4.1.3, 1.4.1.4
   H2O + NADP(+) + L-glutamate ⇌ H(+) + NH4(+) + 2-oxoglutarate + NADPH  (intracellular)
   Genes: ebA5425 or ebA2251 or ebA2252 or ebA3619 or MetaCyc_GJTA_1260_MONOMER or MetaCyc_GJTA_3122_MONOMER
   KEGG R00248

6. L-glutamate:ferredoxin oxidoreductase (transaminating) (MNXR35431_i), EC 1.4.7.1
   2 H(+) + 2 reduced ferredoxin + 2-oxoglutarate + L-glutamine zwitterion ⇌ 2 oxidized ferredoxin + 2 L-glutamate  (intracellular)
   Genes: MetaCyc_GJTA_1261_MONOMER
   KEGG R00021

7. nitrite:ferredoxin oxidoreductase (MNXR7602_i), EC 1.7.7.2
   nitrite + 2 oxidized ferredoxin + H2O ⇌ 2 reduced ferredoxin + nitrate  (intracellular)
   Genes: ebA1211 or ebA6282 or ebA6283 or ebA6285 or ebA6286 or MetaCyc_GJTA_657_MONOMER
   KEGG R00791

8. Ammonia:ferredoxin oxidoreductase (MNXR56716_i), EC 1.7.7.1
   7 H(+) + nitrite + 6 reduced ferredoxin ⇌ NH4(+) + 6 oxidized ferredoxin + 2 H2O  (intracellular)
   Genes: ebA1215 or ebA1216
   KEGG R00790

9. ammonia:NAD+ oxidoreductase (MNXR7368_i), EC 1.7.1.10, 1.7.99.1
   2 H(+) + NADH(2-) + hydroxylamine ⇌ NH4(+) + H2O + NAD(+)  (intracellular)
   Genes: ebA888
   KEGG R00143

10. NIRBD-RXN.c (MNXR55793_i), EC 1.6.6.-, 1.7.1.4
   5 H(+) + 3 NADH(2-) + nitrite ⇌ NH4(+) + 2 H2O + 3 NAD(+)  (intracellular)
   Genes: ebA1215 or ebA1216
   KEGG R00787

11. nitrite:NAD+ oxidoreductase (MNXR10236_i), EC 1.17.3.2, 1.7.1.1, 1.7.1.2
   H(+) + NADH(2-) + nitrate ⇌ nitrite + H2O + NAD(+)  (intracellular)
   Genes: ebA1211 or ebA6282 or ebA6283 or ebA6285 or ebA6286
   KEGG R00794

12. nitrous-oxide:NAD+ oxidoreductase (MNXR3817_i), EC 1.7.1.14, 1.7.2.5, 1.7.99.7
   H2O + dinitrogen oxide + NAD(+) ⇌ H(+) + NADH(2-) + 2 nitric oxide  (intracellular)
   Genes: ebA179 or ebB6
   KEGG R02492

13. nitric-oxide:ferricytochrome-c oxidoreductase (MNXR14661_i), EC 1.7.2.1
   H2O + nitric oxide + ferricytochrome c ⇌ H(+) + nitrite + ferrocytochrome c  (intracellular)
   Genes: ebA888
   KEGG R00783

14. nitrogen:ferricytochrome-c oxidoreductase (N2O-forming) (MNXR59403_i), EC 1.7.2.4
   H2O + 2 ferricytochrome c + dinitrogen ⇌ 2 H(+) + 2 ferrocytochrome c + dinitrogen oxide  (intracellular)
   Genes: ebA6272
   KEGG R02804

15. nitrous-oxide:ferricytochrome-c oxidoreductase (MNXR14561_i), EC 1.7.2.5
   H2O + 2 ferricytochrome c + dinitrogen oxide ⇌ 2 H(+) + 2 nitric oxide + 2 ferrocytochrome c  (intracellular)
   Genes: ebA179 or ebB6
   KEGG R00294

16. ammonia:ferricytochrome-c oxidoreductase (MNXR16264_i), EC 1.7.2.2
   6 H(+) + nitrite + 6 ferrocytochrome c ⇌ NH4(+) + 2 H2O + 6 ferricytochrome c  (intracellular)
   Genes: ebA1215 or ebA1216
   KEGG R05712

17. Nitrite reductase (NAD(P)H) (MNXR55794_i), EC 1.7.1.4
   5 H(+) + nitrite + 3 NADPH ⇌ NH4(+) + 2 H2O + 3 NADP(+)  (intracellular)
   Genes: ebA1215 or ebA1216 or MetaCyc_GJTA_660_MONOMER or MetaCyc_GJTA_661_MONOMER
   KEGG R00789

18. nitrite:NADP+ oxidoreductase (MNXR6576_i), EC 1.7.1.1, 1.7.1.2, 1.7.1.3
   H(+) + nitrate + NADPH ⇌ nitrite + H2O + NADP(+)  (intracellular)
   Genes: ebA1211 or ebA6282 or ebA6283 or ebA6285 or ebA6286 or MetaCyc_GJTA_657_MONOMER
   KEGG R00796

19. nitrous-oxide:NADP+ oxidoreductase (MNXR9366_i), EC 1.7.1.14, 1.7.2.5
   H2O + NADP(+) + dinitrogen oxide ⇌ H(+) + 2 nitric oxide + NADPH  (intracellular)
   Genes: ebA179 or ebB6 or MetaCyc_GJTA_102_MONOMER or MetaCyc_GJTA_103_MONOMER
   KEGG R09446

20. nitric-oxide:oxidized azurin oxidoreductase (MNXR59187_i), EC 1.7.2.1
   H2O + nitric oxide + an oxidized azurin ⇌ H(+) + nitrite + a reduced azurin  (intracellular)
   Genes: ebA888
   KEGG R00785

21. nitrite:acceptor oxidoreductase (MNXR56726_i), EC 1.7.99.4
   nitrite + H2O + an oxidized electron acceptor ⇌ nitrate + AH2  (intracellular)
   Genes: ebA1211 or ebA6282 or ebA6283 or ebA6285 or ebA6286 or MetaCyc_GJTA_3644_MONOMER or MetaCyc_GJTA_3645_MONOMER or MetaCyc_GJTA_3646_MONOMER or MetaCyc_GJTA_3647_MONOMER
   KEGG R00798

22. R09808 (MNXR19022_i), EC 1.7.1.14
   dinitrogen oxide + dinitrogen ⇌ hydrogen azide + nitric oxide  (intracellular)
   Genes: ebA179 or ebB6
   KEGG R09808

23. R09809 (MNXR19023_i), EC 1.7.1.14
   H2O + dinitrogen oxide ⇌ NH4(+) + nitric oxide  (intracellular)
   Genes: ebA179 or ebB6
   KEGG R09809

24. Nitrile aminohydrolase (MNXR14622_i), EC 3.5.5.1, 3.5.5.2, 3.5.5.5, 3.5.5.7
   2 H2O + a nitrile ⇌ NH4(+) + fatty acid anion  (intracellular)
   Genes: ebA970
   KEGG R00540

25. carbonate hydro-lyase (carbon-dioxide-forming) (MNXR2856_i), EC 1.6.5.4, 4.2.1.1
   H(+) + bicarbonate ⇌ CO(2) + H2O  (intracellular)
   Genes: ebA2817 or ebA3637 or MetaCyc_GJTA_1604_MONOMER or MetaCyc_GJTA_2012_MONOMER or MetaCyc_GJTA_2073_MONOMER or MetaCyc_GJTA_3577_MONOMER
   KEGG R00132, R10092